One subsystem of AGORA2 Klebsiella pneumoniae subsp pneumoniae LZ, a genome-scale metabolic model of Klebsiella pneumoniae subsp pneumoniae LZ, version 2.01: 24 reactions and 24 genes.
Reactions are grouped by the subsystem they have in other AGORA2 strains.

1. S-Adenosyl-L-methionine:cytochrome-c-L-lysine N6-methyltransferase
   Protein N6,N6-dimethyl-L-lysine + S-Adenosyl-L-methionine <=> Protein N6,N6,N6-trimethyl-L-lysine + S-Adenosyl-L-homocysteine  (cytoplasm)
   Genes: Y1W_RS0113765

2. S-Adenosyl-L-methionine:calmodulin-L-lysine N6-methyltransferase
   S-Adenosyl-L-methionine + Calmodulin L-lysine <=> S-Adenosyl-L-homocysteine + Calmodulin N6-methyl-L-lysine + H+  (cytoplasm)
   Genes: Y1W_RS0113765

3. S-adenosyl-L-methionine:16-methoxy-2,3-dihydro-3-hydroxytabersonine N-methyltransferase
   16-Methoxy-2,3-dihydro-3-hydroxytabersonine + S-Adenosyl-L-methionine <=> S-Adenosyl-L-homocysteine + Deacetoxyvindoline + H+  (cytoplasm)
   Genes: Y1W_RS0103225 or WP_002888841.1

4. S-Adenosyl-L-methionine:5,7,4-trihydroxyflavone 4-O-methyltransferase
   S-Adenosyl-L-methionine + Apigenin <=> Acacetin + S-Adenosyl-L-homocysteine + H+  (cytoplasm)
   Genes: Y1W_RS0107580 or WP_002907788.1

5. 2,7-dihydroxy-4-methoxyisoflavanone hydro-lyase
   2,7-Dihydroxy-4-methoxyisoflavanone <=> Formononetin + H2O  (cytoplasm)
   Genes: WP_002894164.1

6. hydroxycinnamoyl-CoA:anthocyanidin 3,5-diglucoside 5-O-glucoside-6-O-hydroxycinnamoyltransferase
   Caffeoyl-CoA + Pelargonidin 3,5-di-beta-D-glucoside <=> CoA + H+ + Pelargonidin 3-glucoside 5-caffeoylglucoside  (cytoplasm)
   Genes: Y1W_RS0102195

7. hydroxycinnamoyl-CoA:anthocyanidin 3,5-diglucoside 5-O-glucoside-6-O-hydroxycinnamoyltransferase
   Caffeoyl-CoA + Delphinidin 3,5-diglucoside <=> CoA + Delphinidin 3-glucoside 5-caffoyl-glucoside + H+  (cytoplasm)
   Genes: Y1W_RS0102195

8. hydroxycinnamoyl-CoA:anthocyanidin 3,5-diglucoside 5-O-glucoside-6-O-hydroxycinnamoyltransferase
   4-coumaroyl-CoA(4-) + Pelargonidin 3,5-di-beta-D-glucoside <=> Pelargonidin 3-O-beta-D-glucoside 5-O-(6-coumaroyl-beta-D-glucoside) + CoA  (cytoplasm)
   Genes: Y1W_RS0102195

9. hydroxycinnamoyl-CoA:anthocyanidin 3,5-diglucoside 5-O-glucoside-6-O-hydroxycinnamoyltransferase
   4-coumaroyl-CoA(4-) + Delphinidin 3,5-diglucoside <=> Delphinidin 3-O-beta-D-glucoside 5-O-(6-coumaroyl-beta-D-glucoside) + CoA  (cytoplasm)
   Genes: Y1W_RS0102195

10. hydroxycinnamoyl-CoA:anthocyanidin 3,5-diglucoside 5-O-glucoside-6-O-hydroxycinnamoyltransferase
   Caffeoyl-CoA + Cyanin <=> Cyanidin 3-glucoside 5-caffeoylglucoside + CoA + H+  (cytoplasm)
   Genes: Y1W_RS0102195

11. hydroxycinnamoyl-CoA:anthocyanidin 3,5-diglucoside 5-O-glucoside-6-O-hydroxycinnamoyltransferase
   4-coumaroyl-CoA(4-) + Cyanin <=> Cyanidin 3-O-beta-D-glucoside 5-O-(6-coumaroyl-beta-D-glucoside) + CoA  (cytoplasm)
   Genes: Y1W_RS0102195

12. 2-hydroxy-2,3-dihydrogenistein hydro-lyase (genistein-forming)
   2-Hydroxy-2,3-dihydrogenistein <=> Genistein + H2O  (cytoplasm)
   Genes: WP_002894164.1

13. Malonyl-CoA:anthranilate N-malonyltransferase
   anthranilate + Malonyl-CoA <=> CoA + N-Malonylanthranilate  (cytoplasm)
   Genes: WP_002889295.1 or Y1W_RS0103030

14. 4-Methylcatechol:oxygen 1,2-oxidoreductase(decyclizing)
   4-Methylcatechol + O2 <=> 3-Methyl-cis,cis-muconate + 2 H+  (cytoplasm)
   Genes: WP_016946750.1 or Y1W_RS0111780

15. (R)-mandelate:NAD+ 2-oxidoreductase
   NAD+ + (R)-Mandelate <=> Benzoylformate + H+ + NADH  (cytoplasm)
   Genes: Y1W_RS0101250 or Y1W_RS0120715 or WP_016947336.1 or WP_016946112.1 or WP_002913227.1

16. quercetin:oxygen 2,3-oxidoreductase (decyclizing)
   O2 + Quercetin <=> 2-Protocatechoylphloroglucinolcarboxylate + carbon monoxide  (cytoplasm)
   Genes: WP_004199757.1 or WP_002920779.1

17. (R)-(+)-Citronellal:NAD+ Oxidoreductase
   H2O + NAD+ + (R)-(+)-Citronellal <=> Citronellate + 2 H+ + NADH  (cytoplasm)
   Genes: Y1W_RS0120715 or WP_016947336.1 or Y1W_RS0101250 or WP_016946112.1 or WP_002913227.1

18. (S)-(-)-Citronellal:NAD+ Oxidoreductase
   H2O + NAD+ + (S)-3,7-Dimethyloct-6-enal <=> Citronellate + 2 H+ + NADH  (cytoplasm)
   Genes: WP_002913227.1 or WP_016946112.1 or Y1W_RS0101250 or Y1W_RS0120715 or WP_016947336.1

19. UDPglucose:trans-cinnamate beta-D-glucosyltransferase
   trans-Cinnamate + UDPglucose <=> trans-Cinnamoyl beta-D-glucoside + UDP  (cytoplasm)
   Genes: WP_016947021.1

20. 2,7,4-trihydroxyisoflavanone hydro-lyase (daidzein-forming)
   2,7,4-Trihydroxyisoflavanone <=> Daidzein + H2O  (cytoplasm)
   Genes: WP_002894164.1

21. thiomorpholine-3-carboxylate:NADP+ 5,6-oxidoreductase
   NADP+ + Thiomorpholine 3-carboxylate <=> 3,4-Dehydrothiomorpholine-3-carboxylate + H+ + NADPH  (cytoplasm)
   Genes: Y1W_RS0115110 or WP_004176611.1

22. thiomorpholine-3-carboxylate:NAD+ 5,6-oxidoreductase
   NAD+ + Thiomorpholine 3-carboxylate <=> 3,4-Dehydrothiomorpholine-3-carboxylate + H+ + NADH  (cytoplasm)
   Genes: Y1W_RS0115110 or WP_004176611.1

23. violaxanthin-neoxanthin isomerase (epoxide-opening)
   Violaxanthin <=> Neoxanthin  (cytoplasm)
   Genes: Y1W_RS0103920 or Y1W_RS1000000129685 or Y1W_RS0118025

24. violaxanthin-neoxanthin isomerase (epoxide-opening)
   9-cis-Neoxanthin <=> 9-cis-Violaxanthin  (cytoplasm)
   Genes: Y1W_RS0118025 or Y1W_RS1000000129685 or Y1W_RS0103920

Subsystem: Flavonoid, isoflavonoid, and polyphenol metabolism